A KEGG organism pathway
Organism: Rheinheimera sp. F8 (Prokaryotes > Bacteria > other Gammaproteobacteria > Rheinheimera)
The steps and any description are KEGG's general ones. This genome's genes are matched to them by orthology.

Genes:
  ATY27_10545: preprotein translocase subunit SecG [K03075]
  ATY27_19110: preprotein translocase subunit SecG [K03075]
  secD (ATY27_09485): preprotein translocase subunit SecD [K03072]
  ATY27_09490: preprotein translocase subunit SecF [K03074]
  yajC (ATY27_09480): preprotein translocase subunit YajC [K03210]
  ATY27_02185: insertase [K03217]
  secA (ATY27_09065): preprotein translocase subunit SecA [K03070; EC 7.4.2.8]
  ATY27_06955: preprotein translocase subunit SecB [K03071]
  ATY27_17905: preprotein translocase subunit SecB [K03071]
  ATY27_10960: signal recognition particle [K03106; EC 3.6.5.4]
  ATY27_18695: signal recognition particle [K03106; EC 3.6.5.4]
  ATY27_17955: signal recognition particle-docking protein FtsY [K03110]
  ATY27_16020: S26 family signal peptidase [K03100; EC 3.4.21.89]
  ATY27_16570: lipoprotein signal peptidase [K03101; EC 3.4.23.36]

This pathway is Protein export - Rheinheimera sp. F8.
KEGG pathway rhei03060
Class: Genetic Information Processing > Folding, sorting and degradation
